Cardiolipin Biosynthesis CL(a-13:0/i-20:0/i-13:0/a-13:0) (SMP0047961, PW048867)

Organism: Homo sapiens
Category: Disease

Summary
Cardiolipin (CL) is an important component of the inner mitochondrial membrane where it constitutes about 20% of the total lipid composition. It is essential for the optimal function of numerous enzymes that are involved in mitochondrial energy metabolism. (Wikipedia) Cardiolipin biosynthesis occurs mainly in the mitochondria, but there also exists an alternative synthesis route for CDP-diacylglycerol that takes place in the endoplasmic reticulum. This second route may supplement this pathway. All membrane-localized enzymes are coloured dark green in the image. First, dihydroxyacetone phosphate (or glycerone phosphate) from glycolysis is used by the cytosolic enzyme glycerol-3-phosphate dehydrogenase [NAD(+)] to synthesize sn-glycerol 3-phosphate. Second, the mitochondrial outer membrane enzyme glycerol-3-phosphate acyltransferase esterifies an acyl-group to the sn-1 position of sn-glycerol 3-phosphate to form 1-acyl-sn-glycerol 3-phosphate (lysophosphatidic acid or LPA). Third, the enzyme 1-acyl-sn-glycerol-3-phosphate acyltransferase converts LPA into phosphatidic acid (PA or 1,2-diacyl-sn-glycerol 3-phosphate) by esterifying an acyl-group to the sn-2 position of the glycerol backbone. PA is then transferred to the inner mitochondrial membrane to continue cardiolipin synthesis. Fourth, magnesium-dependent phosphatidate cytidylyltransferase catalyzes the conversion of PA into CDP-diacylglycerol. Fifth, CDP-diacylglycerol--glycerol-3-phosphate 3-phosphatidyltransferase synthesizes phosphatidylglycerophosphate (PGP). Sixth, phosphatidylglycerophosphatase and protein-tyrosine phosphatase dephosphorylates PGP to form phosphatidylglycerol (PG). Last, cardiolipin synthase catalyzes the synthesis of cardiolipin by transferring a phosphatidyl group from a second CDP-diacylglycerol to PG. It requires a divalent metal cation cofactor. Newly synthesized cardiolipins undergo remodeling, a process carried out by the enzyme tafazzin. A mutated tafazzin gene disrupts this post-synthetic remodeling and causes Barth syndrome (BTHS), an X-linked human disease (PMID: 16973164). BTHS patients seem to lack acyl specificity and consequently, many potential cardiolipin species can exist (PMID: 16226238).

Reactions
1. NADH + Dihydroxyacetone phosphate + Hydrogen Ion => NAD + Glycerol 3-phosphate; catalyst: Glycerol-3-phosphate dehydrogenase [NAD(+)], cytoplasmic (GPD1)
2. Anteisotridecanoyl-CoA + Glycerol 3-phosphate => Coenzyme A + LPA(a-13:0/0:0); catalyst: Glycerol-3-phosphate acyltransferase 1, mitochondrial (GPAM)
3. LPA(a-13:0/0:0) + Isoeicosanoyl-CoA => Coenzyme A + PA(a-13:0/i-20:0); catalyst: 1-acyl-sn-glycerol-3-phosphate acyltransferase epsilon (AGPAT5)
4. Cytidine triphosphate + PA(a-13:0/i-20:0) => CDP-DG(a-13:0/i-20:0) + Pyrophosphate; catalyst: Phosphatidate cytidylyltransferase 2 (CDS2); EC 2.7.7.41
5. CDP-DG(a-13:0/i-20:0) + Glycerol 3-phosphate => Cytidine monophosphate + PGP(a-13:0/i-20:0); catalyst: CDP-diacylglycerol--glycerol-3-phosphate 3-phosphatidyltransferase, mitochondrial (PGS1); EC 2.7.8.5
6. Water + PGP(a-13:0/i-20:0) => PG(a-13:0/i-20:0) + Phosphate; catalyst: Phosphatidylglycerophosphatase and protein-tyrosine phosphatase 1 (PTPMT1)
7. PG(a-13:0/i-20:0) + CDP-DG(i-13:0/a-13:0) => Cytidine monophosphate + CL(a-13:0/i-20:0/i-13:0/a-13:0); catalyst: Cardiolipin synthase (CRLS1)

Linked pathways
Glycolysis via Dihydroxyacetone phosphate

Proteins
Phosphatidate cytidylyltransferase 2 (CDS2, O95674); Cardiolipin synthase (CRLS1, Q9UJA2); CDP-diacylglycerol--glycerol-3-phosphate 3-phosphatidyltransferase, mitochondrial (PGS1, Q32NB8); Glycerol-3-phosphate acyltransferase 1, mitochondrial (GPAM, Q9HCL2); Glycerol-3-phosphate dehydrogenase [NAD(+)], cytoplasmic (GPD1, P21695); Phosphatidylglycerophosphatase and protein-tyrosine phosphatase 1 (PTPMT1, Q8WUK0); 1-acyl-sn-glycerol-3-phosphate acyltransferase epsilon (AGPAT5, Q9NUQ2)

Metabolites
Anteisotridecanoyl-CoA; CDP-DG(a-13:0/i-20:0); CDP-DG(i-13:0/a-13:0); CL(a-13:0/i-20:0/i-13:0/a-13:0); Coenzyme A; Cytidine monophosphate; Cytidine triphosphate; Dihydroxyacetone phosphate; Glycerol 3-phosphate; Hydrogen Ion; Isoeicosanoyl-CoA; LPA(a-13:0/0:0); NAD; NADH; PA(a-13:0/i-20:0); PG(a-13:0/i-20:0); PGP(a-13:0/i-20:0); Phosphate; Pyrophosphate; Water

References
PMID 16678169, PMID 21173190, PMID 22409430, PMID 18238778, PMID 16460752, PMID 24549054, PMID 7772607, PMID 14702039, PMID 17974005